Path2Models BMID000000140738: Ethylbenzene degradation
Organism: Yersinia pestis A1122
1 reaction and 1 gene.
The model assigns no subsystems; reactions are grouped by the KEGG pathway of their KEGG reaction, so a group may be only a fragment of its pathway. Arrows are two-way because the pipeline did not curate directions.

reaction | equation | compartment | EC | gene rule | PMID
R05440 | H(+) + NADH(2-) + ethylbenzene + dioxygen ⇌ cis-1,2-dihydro-3-ethylcatechol + NAD(+) | intracellular | 1.14.12.- | A1122_00360 | -